Ascorbate and aldarate metabolism in Escherichia coli P0299483 1
Subsystem of AGORA2 Escherichia coli P0299483 1, a genome-scale metabolic model of Escherichia coli P0299483 1, version 2.01. It holds 6 reactions and 5 genes.

- L-ascorbate-6-phosphate + H2O -> 3-keto-L-gulonate-6-phosphate + H+ in the cytosol. L-ascorbate 6-phosphate lactonase (EC 3.1.1.-), encoded by ECP02994831_RS24290.
- D-Galactarate -> 5-Dehydro-4-deoxy-D-glucarate + H2O in the cytosol. galactarate dehydratase (EC 4.2.1.42), encoded by ECP02994831_RS18720 or ECP02994831_RS28235.
- 5-Dehydro-4-deoxy-D-glucarate -> 2-Hydroxy-3-oxopropanoate + Pyruvate in the cytosol. 5-dehydro-4-deoxyglucarate aldolase (EC 4.1.2.20), encoded by ECP02994831_RS18710.
- 2-Hydroxy-3-oxopropanoate + Pyruvate <-> 2-Dehydro-3-deoxy-D-glucarate in the cytosol. 2-dehydro-3-deoxyglucarate aldolase (EC 4.1.2.20), encoded by ECP02994831_RS18710.
- D-glucarate(2-) -> 5-Dehydro-4-deoxy-D-glucarate + H2O in the cytosol. glucarate dehydratase (EC 4.2.1.40), encoded by ECP02994831_RS16695.
- D-glucarate(2-) -> 2-Dehydro-3-deoxy-D-glucarate + H2O in the cytosol. D-glucarate hydro-lyase (EC 4.2.1.40), encoded by ECP02994831_RS16695.